One subsystem of SRR9274971.asm1 (Gibbons-Lab/2021_microbiome_course_data), a genome-scale metabolic model of an organism or community that the file does not name: 3 reactions and 3 genes.
The model file names no subsystems; reactions are grouped by the subsystem or pathway that their identifiers have in BiGG, VMH, KEGG or MetaCyc, so a group may be only a fragment of its pathway.

- 2-Dehydro-D-gluconate + ATP + 2 H+ -> 6-Phospho-2-dehydro-D-gluconate + ADP in the cytosol. Dehydrogluconokinase (EC 2.7.1.13), encoded by k141_84_4.
- 6-Phospho-2-dehydro-D-gluconate + NADPH <-> 6-Phospho-D-gluconate + 2 H+ + NADP+ in the cytosol. Phosphogluconate 2 dehydrogenase (EC 1.1.1.43), encoded by k141_237_8.
- CoA + FMN C17H19N4O9P + H+ + Pyruvate -> Acetyl-CoA + CO2 + Reduced FMN in the cytosol. PDH2, encoded by k141_207_4.

Genes: k141_84_4, k141_207_4, k141_237_8

Subsystem: Glycolysis